A KEGG organism pathway
Organism: Candidatus Carsonella ruddii HC (Prokaryotes > Bacteria > other Gammaproteobacteria > Carsonella)
The steps and any description are KEGG's general ones. This genome's genes are matched to them by orthology.

Reactions
* L-Tyrosine => L-Tyrosyl-tRNA(Tyr). ATP + L-Tyrosine + tRNA(Tyr) <=> AMP + Diphosphate + L-Tyrosyl-tRNA(Tyr) (R02918, EC 6.1.1.1). Catalysed by tyrosyl-tRNA synthetase: tyrS (A353_094).
* L-Asparaginyl-tRNA(Asn) => L-Aspartyl-tRNA(Asn). L-Asparaginyl-tRNA(Asn) + L-Glutamate + Orthophosphate + ADP <=> L-Aspartyl-tRNA(Asn) + L-Glutamine + ATP + H2O (R04212, EC 6.3.5.6). Catalysed by aspartyl-tRNA(Asn)/glutamyl-tRNA(Gln) amidotransferase subunit A: gatA (A353_054); aspartyl-tRNA(Asn)/glutamyl-tRNA(Gln) amidotransferase subunit B: gatB (A353_053).
* L-Glutamine => Glutaminyl-tRNA. ATP + L-Glutamine + tRNA(Gln) <=> AMP + Diphosphate + Glutaminyl-tRNA (R03652, EC 6.1.1.18). Catalysed by glutaminyl-tRNA synthetase: glnS (A353_095).
* Glutaminyl-tRNA => L-Glutamyl-tRNA(Gln). Glutaminyl-tRNA + L-Glutamate + Orthophosphate + ADP <=> L-Glutamyl-tRNA(Gln) + L-Glutamine + ATP + H2O (R03905, EC 6.3.5.7). Catalysed by aspartyl-tRNA(Asn)/glutamyl-tRNA(Gln) amidotransferase subunit A: gatA; aspartyl-tRNA(Asn)/glutamyl-tRNA(Gln) amidotransferase subunit B: gatB.
* Glycine => Glycyl-tRNA(Gly). ATP + Glycine + tRNA(Gly) <=> AMP + Diphosphate + Glycyl-tRNA(Gly) (R03654, EC 6.1.1.14). Catalysed by glycyl-tRNA synthetase alpha chain: glyQ (A353_0220).
* L-Isoleucine => L-Isoleucyl-tRNA(Ile). ATP + L-Isoleucine + tRNA(Ile) <=> AMP + Diphosphate + L-Isoleucyl-tRNA(Ile) (R03656, EC 6.1.1.5). Catalysed by isoleucyl-tRNA synthetase: ileS (A353_0169).
* L-Leucine => L-Leucyl-tRNA. ATP + L-Leucine + tRNA(Leu) <=> AMP + Diphosphate + L-Leucyl-tRNA (R03657, EC 6.1.1.4). Catalysed by leucyl-tRNA synthetase: leuS (A353_0129).
* L-Lysine => L-Lysyl-tRNA. ATP + L-Lysine + tRNA(Lys) <=> AMP + Diphosphate + L-Lysyl-tRNA (R03658, EC 6.1.1.6). Catalysed by lysyl-tRNA synthetase, class II: lysS (A353_0157).
* L-Methionine => L-Methionyl-tRNA. ATP + L-Methionine + tRNA(Met) <=> AMP + Diphosphate + L-Methionyl-tRNA (R03659, EC 6.1.1.10). Catalysed by methionyl-tRNA synthetase: metG (A353_0134).
* L-Serine => L-Seryl-tRNA(Ser). ATP + L-Serine + tRNA(Ser) <=> AMP + Diphosphate + L-Seryl-tRNA(Ser) (R03662, EC 6.1.1.11). Catalysed by seryl-tRNA synthetase: serS (A353_0112).
* L-Tryptophan => L-Tryptophanyl-tRNA(Trp). ATP + L-Tryptophan + tRNA(Trp) <=> AMP + Diphosphate + L-Tryptophanyl-tRNA(Trp) (R03664, EC 6.1.1.2). Catalysed by tryptophanyl-tRNA synthetase: trpS (A353_0153).
* L-Valine => L-Valyl-tRNA(Val). ATP + L-Valine + tRNA(Val) <=> AMP + Diphosphate + L-Valyl-tRNA(Val) (R03665, EC 6.1.1.9). Catalysed by valyl-tRNA synthetase: valS (A353_0147).
* L-Aspartate => L-Aspartyl-tRNA(Asp). tRNA(Asp) + L-Aspartate + ATP <=> L-Aspartyl-tRNA(Asp) + Diphosphate + AMP (R05577, EC 6.1.1.12). Catalysed by aspartyl-tRNA synthetase: aspS (A353_0102).
* L-Glutamate => L-Glutamyl-tRNA(Glu). tRNA(Glu) + L-Glutamate + ATP <=> L-Glutamyl-tRNA(Glu) + Diphosphate + AMP (R05578, EC 6.1.1.17). Catalysed by glutamyl-tRNA synthetase: gltX (A353_0132).
* L-Serine => L-Seryl-tRNA(Sec). ATP + L-Serine + tRNA(Sec) <=> AMP + Diphosphate + L-Seryl-tRNA(Sec) (R08218, EC 6.1.1.11). Catalysed by seryl-tRNA synthetase: serS.

Other genes on the map
* trnS(TGA) (A353_0103): tRNA-Ser [K14233]
* trnL(TAG) (A353_0113): tRNA-Leu [K14228]
* trnI(CAT) (A353_0133): tRNA-Ile [K14230]
* trnC(GCA) (A353_0137): tRNA-Cys [K14222]
* trnL(TAA) (A353_0138): tRNA-Leu [K14228]
* trnK(TTT) (A353_0140): tRNA-Lys [K14229]
* trnR(ACG) (A353_0142): tRNA-Arg [K14219]
* trnS(GCT) (A353_0143): tRNA-Ser [K14233]
* trnfM(CAT) (A353_0164): tRNA-Met [K14230]
* trnI(GAT) (A353_017): tRNA-Ile [K14227]
* trnW(CCA) (A353_0207): tRNA-Trp [K14235]
* trnG(TCC) (A353_0208): tRNA-Gly [K14225]
* trhY(GTA) (A353_0209): tRNA-Tyr [K14236]
* trnE(TTC) (A353_041): tRNA-Glu [K14224]
* trnG(GCC) (A353_042): tRNA-Gly [K14225]
* trnS(GGA) (A353_043): tRNA-Ser [K14233]
* trnN(GTT) (A353_048): tRNA-Asn [K14220]
* trnM(CAT) (A353_049): tRNA-Met [K14230]
* trnV(TAC) (A353_066): tRNA-Val [K14237]
* trnD(GTC) (A353_067): tRNA-Asp [K14221]
* trnA(TGC) (A353_075): tRNA-Ala [K14218]
* trnF(GAA) (A353_081): tRNA-Phe [K14231]
* trnQ(TTG) (A353_082): tRNA-Gln [K14223]
* trnT(TGT) (A353_083): tRNA-Thr [K14234]
* trnL(GAG) (A353_091): tRNA-Leu [K14228]
* trnP(TGG) (A353_096): tRNA-Pro [K14232]
* trnR(TCT) (A353_097): tRNA-Arg [K14219]
* trnH(GTG) (A353_098): tRNA-His [K14226]

Compounds on the reference map, across all species
L-Glutamate; Glycine; L-Alanine; L-Lysine; L-Aspartate; L-Arginine; L-Glutamine; L-Serine; L-Methionine; L-Tryptophan; L-Phenylalanine; L-Tyrosine; L-Cysteine; Tetrahydrofolate; L-Leucine; L-Histidine; L-Proline; L-Asparagine; L-Valine; L-Threonine; 10-Formyltetrahydrofolate; L-Isoleucine; L-Alanyl-tRNA; O-Phospho-L-serine; L-Lysyl-tRNA; L-Leucyl-tRNA; L-Arginyl-tRNA(Arg); Glutaminyl-tRNA; Glycyl-tRNA(Gly); L-Methionyl-tRNA; L-Seryl-tRNA(Ser); L-Valyl-tRNA(Val); L-Prolyl-tRNA(Pro); L-Tyrosyl-tRNA(Tyr); L-Aspartyl-tRNA(Asp); L-Glutamyl-tRNA(Glu); L-Histidyl-tRNA(His); L-Threonyl-tRNA(Thr); L-Cysteinyl-tRNA(Cys); L-Isoleucyl-tRNA(Ile); N-Formylmethionyl-tRNA; L-Asparaginyl-tRNA(Asn); L-Phenylalanyl-tRNA(Phe); L-Tryptophanyl-tRNA(Trp); L-Glutamyl-tRNA(Gln); L-Aspartyl-tRNA(Asn); L-Seryl-tRNA(Sec); L-Selenocysteinyl-tRNA(Sec); L-Pyrrolysine; O-Phosphoseryl-tRNA(Sec); O-Phosphoseryl-tRNA(Cys); L-Pyrrolysyl-tRNA(Pyl)

The pathway described above: Aminoacyl-tRNA biosynthesis - Candidatus Carsonella ruddii HC
KEGG pathway crh00970
Class: Genetic Information Processing > Translation

Related pathways
* Alanine, aspartate and glutamate metabolism; Glycine, serine and threonine metabolism; Cysteine and methionine metabolism; Valine, leucine and isoleucine biosynthesis; Lysine biosynthesis; Arginine and proline metabolism; Histidine metabolism; Phenylalanine, tyrosine and tryptophan biosynthesis
